acrylate degradation II in an organism or community that the file does not name
Subsystem of GCA_900106755.1 (dienerlab/2026_strain_course), a genome-scale metabolic model of an organism or community that the file does not name. It holds 3 reactions and 1 gene.

- ATP + CoA + Propionate -> H+ + AMP + PPi + Propionyl-CoA in the cytosol. Propanoate:CoA ligase (AMP-forming) (EC 6.2.1.17), encoded by FNNN01000042_1_7. KEGG R00925; MetaNetX MNXR106753.
- ATP + Propionate -> PPi + Propionyladenylate in the cytosol. ATP:propanoate adenylyltransferase (EC 6.2.1.17), encoded by FNNN01000042_1_7. KEGG R01354; MetaNetX MNXR106947.
- CoA + Propionyladenylate -> H+ + AMP + Propionyl-CoA in the cytosol. Propionyladenylate:CoA propionyltransferase (EC 6.2.1.17), encoded by FNNN01000042_1_7. KEGG R00926; MetaNetX MNXR106754.